Transport [er, g] in Saccharomyces cerevisiae S288C
Subsystem of The Consensus Genome-Scale Metabolic Model of Yeast (hongzhonglu/digital_cell_course), a genome-scale metabolic model of Saccharomyces cerevisiae S288C. It holds 40 reactions.

- ceramide-2' (C24) [endoplasmic reticulum] ⇌ ceramide-2' (C24) [Golgi]. ceramide-2' (sphinganine:n-C24:0OH) transport, no gene assigned. PMID 12484746.
- ceramide-2' (C26) [endoplasmic reticulum] ⇌ ceramide-2' (C26) [Golgi]. ceramide-2' (sphinganine:n-C26:0OH) transport, no gene assigned. PMID 12484746.
- ceramide-3 (C24) [endoplasmic reticulum] ⇌ ceramide-3 (C24) [Golgi]. ceramide-3 (Phytosphingosine:n-C24:0OH) transport, no gene assigned. PMID 12484746.
- ceramide-3 (C26) [endoplasmic reticulum] ⇌ ceramide-3 (C26) [Golgi]. ceramide-3 (Phytosphingosine:n-C26:0OH) transport, no gene assigned. PMID 12484746.
- ceramide-1 (C24) [Golgi] ⇌ ceramide-1 (C24) [endoplasmic reticulum]. ceramide transport, no gene assigned.
- ceramide-2 (C24) [Golgi] ⇌ ceramide-2 (C24) [endoplasmic reticulum]. ceramide transport, no gene assigned.
- ceramide-4 (C24) [Golgi] ⇌ ceramide-4 (C24) [endoplasmic reticulum]. ceramide transport, no gene assigned.
- ceramide-1 (C26) [Golgi] ⇌ ceramide-1 (C26) [endoplasmic reticulum]. ceramide transport, no gene assigned.
- ceramide-2 (C26) [Golgi] ⇌ ceramide-2 (C26) [endoplasmic reticulum]. ceramide transport, no gene assigned.
- ceramide-4 (C26) [Golgi] ⇌ ceramide-4 (C26) [endoplasmic reticulum]. ceramide transport, no gene assigned.
- inositol-P-ceramide A (C24) [Golgi] ⇌ inositol-P-ceramide A (C24) [endoplasmic reticulum]. IPC transport, no gene assigned.
- inositol-P-ceramide B (C24) [Golgi] ⇌ inositol-P-ceramide B (C24) [endoplasmic reticulum]. IPC transport, no gene assigned.
- inositol-P-ceramide B' (C24) [Golgi] ⇌ inositol-P-ceramide B' (C24) [endoplasmic reticulum]. IPC transport, no gene assigned.
- inositol-P-ceramide C (C24) [Golgi] ⇌ inositol-P-ceramide C (C24) [endoplasmic reticulum]. IPC transport, no gene assigned.
- inositol-P-ceramide D (C24) [Golgi] ⇌ inositol-P-ceramide D (C24) [endoplasmic reticulum]. IPC transport, no gene assigned.
- inositol-P-ceramide A (C26) [Golgi] ⇌ inositol-P-ceramide A (C26) [endoplasmic reticulum]. IPC transport, no gene assigned.
- inositol-P-ceramide B (C26) [Golgi] ⇌ inositol-P-ceramide B (C26) [endoplasmic reticulum]. IPC transport, no gene assigned.
- inositol-P-ceramide B' (C26) [Golgi] ⇌ inositol-P-ceramide B' (C26) [endoplasmic reticulum]. IPC transport, no gene assigned.
- inositol-P-ceramide C (C26) [Golgi] ⇌ inositol-P-ceramide C (C26) [endoplasmic reticulum]. IPC transport, no gene assigned.
- inositol-P-ceramide D (C26) [Golgi] ⇌ inositol-P-ceramide D (C26) [endoplasmic reticulum]. IPC transport, no gene assigned.
- inositol phosphomannosylinositol phosphoceramide A (C24) [Golgi] ⇌ inositol phosphomannosylinositol phosphoceramide A (C24) [endoplasmic reticulum]. M(IP)2C transport, no gene assigned.
- inositol phosphomannosylinositol phosphoceramide B (C24) [Golgi] ⇌ inositol phosphomannosylinositol phosphoceramide B (C24) [endoplasmic reticulum]. M(IP)2C transport, no gene assigned.
- inositol phosphomannosylinositol phosphoceramide B' (C24) [Golgi] ⇌ inositol phosphomannosylinositol phosphoceramide B' (C24) [endoplasmic reticulum]. M(IP)2C transport, no gene assigned.
- inositol phosphomannosylinositol phosphoceramide C (C24) [Golgi] ⇌ inositol phosphomannosylinositol phosphoceramide C (C24) [endoplasmic reticulum]. M(IP)2C transport, no gene assigned.
- inositol phosphomannosylinositol phosphoceramide D (C24) [Golgi] ⇌ inositol phosphomannosylinositol phosphoceramide D (C24) [endoplasmic reticulum]. M(IP)2C transport, no gene assigned.
- inositol phosphomannosylinositol phosphoceramide A (C26) [Golgi] ⇌ inositol phosphomannosylinositol phosphoceramide A (C26) [endoplasmic reticulum]. M(IP)2C transport, no gene assigned.
- inositol phosphomannosylinositol phosphoceramide B (C26) [Golgi] ⇌ inositol phosphomannosylinositol phosphoceramide B (C26) [endoplasmic reticulum]. M(IP)2C transport, no gene assigned.
- inositol phosphomannosylinositol phosphoceramide B' (C26) [Golgi] ⇌ inositol phosphomannosylinositol phosphoceramide B' (C26) [endoplasmic reticulum]. M(IP)2C transport, no gene assigned.
- inositol phosphomannosylinositol phosphoceramide C (C26) [Golgi] ⇌ inositol phosphomannosylinositol phosphoceramide C (C26) [endoplasmic reticulum]. M(IP)2C transport, no gene assigned.
- inositol phosphomannosylinositol phosphoceramide D (C26) [Golgi] ⇌ inositol phosphomannosylinositol phosphoceramide D (C26) [endoplasmic reticulum]. M(IP)2C transport, no gene assigned.
- mannosylinositol phosphorylceramide A (C24) [Golgi] ⇌ mannosylinositol phosphorylceramide A (C24) [endoplasmic reticulum]. MIPC transport, no gene assigned.
- mannosylinositol phosphorylceramide B (C24) [Golgi] ⇌ mannosylinositol phosphorylceramide B (C24) [endoplasmic reticulum]. MIPC transport, no gene assigned.
- mannosylinositol phosphorylceramide B' (C24) [Golgi] ⇌ mannosylinositol phosphorylceramide B' (C24) [endoplasmic reticulum]. MIPC transport, no gene assigned.
- mannosylinositol phosphorylceramide C (C24) [Golgi] ⇌ mannosylinositol phosphorylceramide C (C24) [endoplasmic reticulum]. MIPC transport, no gene assigned.
- mannosylinositol phosphorylceramide D (C24) [Golgi] ⇌ mannosylinositol phosphorylceramide D (C24) [endoplasmic reticulum]. MIPC transport, no gene assigned.
- mannosylinositol phosphorylceramide A (C26) [Golgi] ⇌ mannosylinositol phosphorylceramide A (C26) [endoplasmic reticulum]. MIPC transport, no gene assigned.
- mannosylinositol phosphorylceramide B (C26) [Golgi] ⇌ mannosylinositol phosphorylceramide B (C26) [endoplasmic reticulum]. MIPC transport, no gene assigned.
- mannosylinositol phosphorylceramide B' (C26) [Golgi] ⇌ mannosylinositol phosphorylceramide B' (C26) [endoplasmic reticulum]. MIPC transport, no gene assigned.
- mannosylinositol phosphorylceramide C (C26) [Golgi] ⇌ mannosylinositol phosphorylceramide C (C26) [endoplasmic reticulum]. MIPC transport, no gene assigned.
- mannosylinositol phosphorylceramide D (C26) [Golgi] ⇌ mannosylinositol phosphorylceramide D (C26) [endoplasmic reticulum]. MIPC transport, no gene assigned.